Lysine biosynthesis in an organism or community that the file does not name
Subsystem of 267671.5.cop (O2U/Lepto-Gluc-Metab), a genome-scale metabolic model of an organism or community that the file does not name. It holds 11 reactions and 14 genes.
The model file names no subsystems; reactions are grouped by the subsystem or pathway that their identifiers have in BiGG, VMH, KEGG or MetaCyc, so a group may be only a fragment of its pathway.
The model names genes by KEGG entries, such as dol:Dole_2976. These are probably homologs, not this organism's own genes.

1. N6-(L-1,3-Dicarboxypropyl)-L-Lysine:Nad+ Oxidoreductase (L-Lysine-Forming), EC 1.5.1.7
   Saccharopine + H2O + NAD ⇌ NADH + 2-Oxoglutarate + L-Lysine + H+  (cytosol)
   Genes: dol:Dole_2976

2. Ll-Dap Aminotransferase, EC 2.6.1.83
   2-Oxoglutarate + LL-2,6-Diaminopimelate → H2O + L-Glutamate + H+ + tetrahydrodipicolinate  (cytosol)
   Genes: lic:LIC_12841

3. N-Succinyl-L-2,6-Diaminoheptanedioate:2-Oxoglutarate Amino-Transferase, EC 2.6.1.17
   N-Succinyl-L-2,6-diaminopimelate + 2-Oxoglutarate ⇌ N-Succinyl-L-2-amino-6-oxopimelate + L-Glutamate  (cytosol)
   Genes: lil:LA_2153

4. (S)-2,3,4,5-tetrahydropyridine-2,6-dicarboxylate:NAD(P)+ oxidoreductase, EC 1.3.1.26
   tetrahydrodipicolinate + NAD ⇌ Dihydrodipicolinate + NADH + H+  (cytosol)
   Genes: lil:LA_3305

5. (S)-2,3,4,5-tetrahydropyridine-2,6-dicarboxylate:NAD(P)+ oxidoreductase, EC 1.3.1.26
   NADP + tetrahydrodipicolinate ⇌ NADPH + H+ + Dihydrodipicolinate  (cytosol)
   Genes: lil:LA_3305

6. Acetyl-CoA:L-2,3,4,5-tetrahydrodipicolinate N2-acetyltransferase, EC 2.3.1.89
   H2O + Acetyl-CoA + tetrahydrodipicolinate ⇌ L-2-Acetamido-6-oxopimelate + CoA  (cytosol)
   Genes: dug:HH213_09665

7. N-Succinyl-LL-2,6-diaminoheptanedioate amidohydrolase, EC 3.5.1.18
   N-Succinyl-L-2,6-diaminopimelate + H2O ⇌ Succinate + LL-2,6-Diaminopimelate  (cytosol)
   Genes: whe:EFA59_08055

8. DAPE, EC 5.1.1.7
   LL-2,6-Diaminopimelate ⇌ meso-2,6-Diaminopimelate  (cytosol)
   Genes: lic:LIC_10074

9. Udp-N-Acetylmuramoyl-L-Alanyl-D-Glutamate:(L)-Meso-2,6-Diaminoheptanedioate Gamma-Ligase (Adp-Forming), EC 6.3.2.13
   meso-2,6-Diaminopimelate + UDP-N-acetylmuramoyl-L-alanyl-D-glutamate + ATP → UDP-N-acetylmuramoyl-L-alanyl-D-gamma-glutamyl-meso-2-6-diaminopimelate + ADP + Phosphate + H+  (cytosol)
   Genes: lil:LA_2047

10. UDP-N-acetylmuramoyl-L-alanyl-D-glutamyl-meso-2,6-diaminopimeloyl-D-alanyl-D-alanine synthetase, EC 6.3.2.10, 6.3.2.15
   Ala-Ala + UDP-N-acetylmuramoyl-L-alanyl-D-gamma-glutamyl-meso-2-6-diaminopimelate + ATP ⇌ Phosphate + UDP-N-acetylmuramoyl-L-alanyl-D-glutamyl-6-carboxy-L-lysyl-D-alanyl- D-alanine + ADP + H+  (cytosol)
   Genes: dsf:UWK_01734 or slac:SKTS_14590 or lic:LIC_12291 or hmo:HM1_1592 or net:Neut_0908

11. DAP-decarboxylase, EC 4.1.1.20
   H+ + meso-2,6-Diaminopimelate → CO2 + L-Lysine  (cytosol)
   Genes: lil:LA_1047

Genes: dsf:UWK_01734, slac:SKTS_14590, lic:LIC_12291, hmo:HM1_1592, net:Neut_0908, lil:LA_2047, dol:Dole_2976, lil:LA_3305, dug:HH213_09665, lic:LIC_10074, lil:LA_1047, lic:LIC_12841, lil:LA_2153, whe:EFA59_08055